One subsystem of AGORA2 Helicobacter pylori Hp H 24, a genome-scale metabolic model of Helicobacter pylori Hp H 24, version 2.01: 10 reactions and 18 genes.
Reactions are grouped by the subsystem they have in other AGORA2 strains.

1. Amide hydrolase
   Amide + H2O <=> R total + Ammonium  (cytoplasm)
   Genes: DV44_RS07345

2. cyclic 2,3-diphosphoglycerate synthase
   2,3-bisphosphonato-D-glycerate(5-) + ATP + H+ <=> ADP + Cyclic 2,3-bisphospho-D-glycerate + phosphate  (cytoplasm)
   Genes: DV44_RS05410

3. D-Glyceraldehyde 3-phosphate phosphatase
   L-arginine + Glyceraldehyde 3-phosphate <=> H+ + L-N2-(2-Carboxyethyl)arginine + phosphate  (cytoplasm)
   Genes: WP_000346452.1 or DV44_RS06835

4. Carboxylic Acid Dissociation, EC 4.2.1.1
   CO2 + H2O <=> H+ + Bicarbonate  (cytoplasm)
   Genes: DV44_RS03330 or DV44_RS09220 or WP_001879301.1 or WP_001879025.1 or WP_000650235.1

5. S-Adenosyl-L-Methionine:tRNA Guanine N7-Methyltransferase;, EC 2.1.1.33
   tRNA-Containing-N7-Methylguanine + S-Adenosyl-L-homocysteine + H+ <=> tRNA-Guanine + S-Adenosyl-L-methionine  (cytoplasm)
   Genes: WP_001911065.1 or WP_000278652.1

6. alcohol:NAD+ oxidoreductase
   2-Hydroxymethylnaphthalene + NAD+ <=> 2-Naphthaldehyde + H+ + NADH  (cytoplasm)
   Genes: DV44_RS02960 or DV44_RS05765

7. alcohol:NAD+ oxidoreductase
   1-Hydroxymethylnaphthalene + NAD+ <=> 1-Naphthaldehyde + H+ + NADH  (cytoplasm)
   Genes: DV44_RS05765 or DV44_RS02960

8. primary_alcohol:NAD+ oxidoreductase
   Primary alcohol + NAD+ <=> Aldehyde + H+ + NADH  (cytoplasm)
   Genes: DV44_RS05765 or DV44_RS02960

9. Peroxidase (Multiple Substrates), EC 1.11.1.21, 1.11.1.6, 1.11.1.7
   Hydrogen peroxide + methanol => formaldehyde + 2 H2O  (cytoplasm)
   Genes: WP_000247319.1 or DV44_RS07915 or DV44_RS05575 or WP_000719599.1 or WP_000961638.1

10. Secondary_alcohol:NAD+ oxidoreductase
   Secondary alcohol + NAD+ <=> H+ + Ketone + NADH  (cytoplasm)
   Genes: DV44_RS05765 or DV44_RS02960

Genes: DV44_RS07345, DV44_RS05410, WP_000346452.1, DV44_RS06835, DV44_RS03330, DV44_RS09220, WP_001879301.1, WP_001879025.1, WP_000650235.1, WP_001911065.1, WP_000278652.1, DV44_RS02960, DV44_RS05765, WP_000247319.1, DV44_RS07915, DV44_RS05575, WP_000719599.1, WP_000961638.1

Subsystem: Miscellaneous